# Benzoate degradation - Brucella abortus BDW
KEGG pathway babb00362
Organism: Brucella abortus BDW (Prokaryotes > Bacteria > Alphaproteobacteria > Brucella)
The steps and any description are KEGG's general ones. This genome's genes are matched to them by orthology.
Class: Metabolism > Xenobiotics biodegradation and metabolism

Reactions
2-Oxo-2,3-dihydrofuran-5-acetate => 3-Oxoadipate. 2-Oxo-2,3-dihydrofuran-5-acetate + H2O <=> 3-Oxoadipate (R02991, EC 3.1.1.24). Catalysed by 3-oxoadipate enol-lactonase: pcaD (DK48_2122).
Cyclohexane-1-carboxylate => trans-4-Hydroxycyclohexanecarboxylate. Cyclohexane-1-carboxylate + 2 Reduced ferredoxin + Oxygen + 2 H+ <=> trans-4-Hydroxycyclohexanecarboxylate + 2 Oxidized ferredoxin + H2O (R13327, EC 1.14.15.40). Catalysed by 3-phenylpropionate/trans-cinnamate dioxygenase ferredoxin reductase component: thcD (DK48_2200); ferredoxin, 2Fe-2S: DK48_1089.
Catechol => 2-Hydroxymuconate semialdehyde. Catechol + Oxygen <=> 2-Hydroxymuconate semialdehyde (R00816, EC 1.13.11.2). Catalysed by catechol 2,3-dioxygenase: DK48_1258.
3-Oxoadipate => 3-Oxoadipyl-CoA. Succinyl-CoA + 3-Oxoadipate <=> Succinate + 3-Oxoadipyl-CoA (R02990, EC 2.8.3.6). Catalysed by 3-oxoadipate CoA-transferase, alpha subunit: DK48_2117; 3-oxoadipate CoA-transferase, beta subunit: DK48_2116.
3-Oxoadipyl-CoA => Succinyl-CoA + Acetyl-CoA. Succinyl-CoA + Acetyl-CoA <=> CoA + 3-Oxoadipyl-CoA (R00829, EC 2.3.1.174). Catalysed by 3-oxoadipyl-CoA thiolase: pcaF (DK48_2115).
3,4-Dihydroxybenzoate => 3-Carboxy-cis,cis-muconate. 3,4-Dihydroxybenzoate + Oxygen <=> 3-Carboxy-cis,cis-muconate (R01631, EC 1.13.11.3). Catalysed by protocatechuate 3,4-dioxygenase, alpha subunit: pcaG (DK48_2125); protocatechuate 3,4-dioxygenase, beta subunit: pcaH (DK48_2124).
3-Carboxy-cis,cis-muconate => 2-Carboxy-2,5-dihydro-5-oxofuran-2-acetate. 2-Carboxy-2,5-dihydro-5-oxofuran-2-acetate <=> 3-Carboxy-cis,cis-muconate (R03307, EC 5.5.1.2). Catalysed by 3-carboxy-cis,cis-muconate cycloisomerase: pcaB (DK48_2126).
2-Carboxy-2,5-dihydro-5-oxofuran-2-acetate <=> 2-Oxo-2,3-dihydrofuran-5-acetate. 2-Carboxy-2,5-dihydro-5-oxofuran-2-acetate <=> 2-Oxo-2,3-dihydrofuran-5-acetate + CO2 (R03470, EC 4.1.1.44). Catalysed by 4-carboxymuconolactone decarboxylase: pcaC (DK48_2123).
4-Hydroxybenzoate <=> 3,4-Dihydroxybenzoate. 4-Hydroxybenzoate + Oxygen + NADPH + H+ <=> 3,4-Dihydroxybenzoate + NADP+ + H2O (R01298, EC 1.14.13.2). Catalysed by p-hydroxybenzoate 3-monooxygenase: pobA (DK48_2120).
3-Hydroxypimeloyl-CoA => 3-Oxopimeloyl-CoA. 3-Hydroxypimeloyl-CoA + NAD+ <=> 3-Oxopimeloyl-CoA + NADH + H+ (R05305, EC 1.1.1.35). Catalysed by 3-hydroxyacyl-CoA dehydrogenase / enoyl-CoA hydratase / 3-hydroxybutyryl-CoA epimerase: DK48_2260.
Glutaryl-CoA => Crotonoyl-CoA. Glutaryl-CoA + Electron-transferring flavoprotein <=> Crotonoyl-CoA + Reduced electron-transferring flavoprotein + CO2 (R02488, EC 1.3.8.6). Catalysed by glutaryl-CoA dehydrogenase: DK48_1027.
Crotonoyl-CoA => (S)-3-Hydroxybutanoyl-CoA. (S)-3-Hydroxybutanoyl-CoA <=> Crotonoyl-CoA + H2O (R03026, EC 4.2.1.17). Catalysed by enoyl-CoA hydratase: DK48_2808, DK48_4; 3-hydroxyacyl-CoA dehydrogenase / enoyl-CoA hydratase / 3-hydroxybutyryl-CoA epimerase: DK48_2260.
(S)-3-Hydroxybutanoyl-CoA => Acetoacetyl-CoA. (S)-3-Hydroxybutanoyl-CoA + NADP+ <=> Acetoacetyl-CoA + NADPH + H+ (R01976, EC 1.1.1.157). Catalysed by 3-hydroxybutyryl-CoA dehydrogenase: DK48_214, DK48_2479, DK48_2809.
Acetoacetyl-CoA => Acetyl-CoA. 2 Acetyl-CoA <=> CoA + Acetoacetyl-CoA (R00238, EC 2.3.1.9). Catalysed by acetyl-CoA C-acetyltransferase: DK48_2261, DK48_3048, phbA (DK48_393).
3-Sulfocatechol => 2-Hydroxymuconate. 3-Sulfocatechol + Oxygen + H2O <=> 2-Hydroxymuconate + Sulfite (R07795, EC 1.13.11.2). Catalysed by catechol 2,3-dioxygenase: DK48_1258.
